One subsystem of Path2Models BMID000000141519, a genome-scale metabolic model of Escherichia coli O103:H2 (strain 12009 / EHEC): 1 reaction and 1 gene.
The model assigns no subsystems; reactions are grouped by the KEGG pathway of their KEGG reaction, so a group may be only a fragment of its pathway. Arrows are two-way because the pipeline did not curate directions.

1. MNXR17580_i, EC 3.2.1.31
   H2O + MNXM9339 ⇌ D-glucopyranuronate + MNXM9322  (intracellular)
   Genes: ECO103_1757

Subsystem: Glycosaminoglycan degradation